One subsystem of 1_base (AuReMe/MeneVal), a genome-scale metabolic model of an organism or community that the file does not name: 4 reactions and 6 genes.

1. Phospho-N-acetylmuramoyl-pentapeptide- transferase
   UDP-N-acetyl-α-D-muramoyl-L-alanyl-γ-D-glutamyl-L-lysyl-D-alanine + di-trans,octa-cis-undecaprenyl phosphate -> undecaprenyl-diphospho-N-acetylmuramoyl-L-alanyl-γ-D-glutamyl-L-lysyl- D-alanine + UMP  (cytosol)
   Genes: c0105

2. RXN-11346
   undecaprenyl-diphospho-N-acetylmuramoyl-L-alanyl-γ-D-glutamyl-L-lysyl- D-alanine + UDP-N-acetyl-α-D-glucosamine -> H+ + ditrans,octacis-undecaprenyldiphospho-N-acetyl-(N-acetylglucosaminyl)muramoyl-L-alanyl-γ-D-glutamyl-L-lysyl-D-alanine + UDP  (cytosol)
   Genes: c0108

3. RXN-11348
   2 ditrans,octacis-undecaprenyldiphospho-N-acetyl-(N-acetylglucosaminyl)muramoyl-L-alanyl-γ-D-isoglutaminyl-N-(β-D-asparaginyl)-L-lysyl-D-alanine -> H+ + a peptidoglycan dimer (E. faecium, tetrapeptide) + di-trans,octa-cis-undecaprenyl diphosphate  (cytosol)
   Genes: (c0183) or (c3968) or (c0102) or (c4166)

4. RXN-15521
   a peptidoglycan with (L-alanyl-γ-D-glutamyl-L-lysyl-D-alanyl-D-alanine) pentapeptide + ditrans,octacis-undecaprenyldiphospho-N-acetyl-(N-acetyl-β-D-glucosaminyl)muramoyl-L-alanyl-γ-D-glutamyl-L-lysyl-D-alanyl-D-alanine -> di-trans,octa-cis-undecaprenyl diphosphate + a peptidoglycan with (L-alanyl-γ-D-glutamyl-L-lysyl-D-alanyl-D-alanine) pentapeptide  (cytosol)
   Genes: (c0183) or (c3968) or (c0102) or (c4166)

Genes: c0108, c0105, c0183, c3968, c0102, c4166

Subsystem: peptidoglycan biosynthesis V (beta-lactam resistance)